Polyprenyl Metabolism in an organism or community that the file does not name
Subsystem of SRR9220210.asm1 (Gibbons-Lab/2021_microbiome_course_data), a genome-scale metabolic model of an organism or community that the file does not name. It holds 3 reactions and 2 genes.
The model file names no subsystems; reactions are grouped by the subsystem or pathway that their identifiers have in BiGG, VMH, KEGG or MetaCyc, so a group may be only a fragment of its pathway.

reaction | equation | compartment | EC | gene rule | PMID
DPPS: Decaprenyl synthase | Farnesyl diphosphate + 7 Isopentenyl diphosphate -> All trans Decaprenyl diphosphate + 7 Diphosphate | cytosol | 2.5.1.91 | k141_102_17 or k141_106_28 | -
UDPDPS: Undecaprenyl-diphosphate synthase | All trans Decaprenyl diphosphate + Isopentenyl diphosphate + H+ -> Diphosphate + Undecaprenyl diphosphate | cytosol | - | k141_106_28 | -
IPDPUDCT | Geranylgeranyl diphosphate + 7 Isopentenyl diphosphate + H+ -> 7 Diphosphate + Undecaprenyl diphosphate | cytosol | - | k141_106_28 | -